Peptide metabolism in Staphylococcus aureus subsp aureus CIG1150
Subsystem of AGORA2 Staphylococcus aureus subsp aureus CIG1150, a genome-scale metabolic model of Staphylococcus aureus subsp aureus CIG1150, version 2.01. It holds 18 reactions and 3 genes.

1. Hydrolysis of L-alanyl-L-aspartate, EC 3.4.11.23
   L-alanyl-L-aspartate + Water ⇌ L-alanine + L-aspartate  (cytosol)
   Genes: DH49_RS16715 or DH49_RS11475 or DH49_RS14345

2. Hydrolysis of L-alanyl-L-glutamine, EC 3.4.11.23
   L-alanyl-L-glutamine + Water ⇌ L-alanine + L-glutamine  (cytosol)
   Genes: DH49_RS16715 or DH49_RS11475 or DH49_RS14345

3. Hydrolysis of L-alanyl-L-glutamate, EC 3.4.11.23
   L-alanyl-L-glutamate + Water ⇌ L-alanine + L-glutamate  (cytosol)
   Genes: DH49_RS16715 or DH49_RS11475 or DH49_RS14345

4. Hydrolysis of L-alanylglycine, EC 3.4.11.23
   L-alanylglycine + Water ⇌ L-alanine + Glycine  (cytosol)
   Genes: DH49_RS16715 or DH49_RS11475 or DH49_RS14345

5. Hydrolysis of L-alanyl-L-histidine, EC 3.4.11.23
   L-alanyl-L-histidine + Water ⇌ L-alanine + L-histidine  (cytosol)
   Genes: DH49_RS16715 or DH49_RS11475 or DH49_RS14345

6. Hydrolysis of L-alanyl-L-leucine, EC 3.4.11.23
   L-alanyl-L-leucine + Water ⇌ L-alanine + L-leucine  (cytosol)
   Genes: DH49_RS16715 or DH49_RS11475 or DH49_RS14345

7. Hydrolysis of L-alanyl-L-threonine, EC 3.4.11.23
   L-alanyl-L-threonine + Water ⇌ L-alanine + L-threonine  (cytosol)
   Genes: DH49_RS16715 or DH49_RS11475 or DH49_RS14345

8. Hydrolysis of L-methionyl-L-alanine, EC 3.4.11.23
   Water + L-methionyl-L-alanine ⇌ L-alanine + L-methionine  (cytosol)
   Genes: DH49_RS16715 or DH49_RS11475 or DH49_RS14345

9. Hydrolysis of Glycyl-L-methionine, EC 3.4.11.23
   Glycyl-L-methionine + Water ⇌ Glycine + L-methionine  (cytosol)
   Genes: DH49_RS16715 or DH49_RS11475 or DH49_RS14345

10. Hydrolysis of Glycyl-L-asparagine, EC 3.4.11.23
   Glycyl-L-asparagine + Water ⇌ L-asparagine + Glycine  (cytosol)
   Genes: DH49_RS16715 or DH49_RS11475 or DH49_RS14345

11. Hydrolysis of Glycyl-L-aspartate, EC 3.4.11.23
   Glycyl-L-aspartate + Water ⇌ L-aspartate + Glycine  (cytosol)
   Genes: DH49_RS16715 or DH49_RS11475 or DH49_RS14345

12. Hydrolysis of Glycyl-L-glutamine, EC 3.4.11.23
   Glycyl-L-glutamine + Water ⇌ L-glutamine + Glycine  (cytosol)
   Genes: DH49_RS16715 or DH49_RS11475 or DH49_RS14345

13. Hydrolysis of Glycyl-L-glutamate, EC 3.4.11.23
   Glycyl-L-glutamate + Water ⇌ L-glutamate + Glycine  (cytosol)
   Genes: DH49_RS16715 or DH49_RS11475 or DH49_RS14345

14. Hydrolysis of Glycylleucine, EC 3.4.11.2
   Glycylleucine + Water ⇌ Glycine + L-leucine  (cytosol)
   Genes: DH49_RS16715 or DH49_RS11475 or DH49_RS14345

15. Hydrolysis of Glycylphenylalanine, EC 3.4.11.2
   Glycylphenylalanine + Water ⇌ Glycine + L-phenylalanine  (cytosol)
   Genes: DH49_RS16715 or DH49_RS11475 or DH49_RS14345

16. Hydrolysis of Prolylglycine, EC 3.4.13.18
   Glycylproline + Water ⇌ Glycine + L-proline  (cytosol)
   Genes: DH49_RS16715 or DH49_RS11475 or DH49_RS14345

17. Hydrolysis of Glycyl-L-tyrosine, EC 3.4.11.23
   Glycyl-L-tyrosine + Water ⇌ Glycine + L-tyrosine  (cytosol)
   Genes: DH49_RS16715 or DH49_RS11475 or DH49_RS14345

18. Gly-Cys aminopeptidase
   Gly-Cys + Water → L-cysteine + Glycine  (cytosol)
   Genes: DH49_RS16715 or DH49_RS11475 or DH49_RS14345

Genes: DH49_RS16715, DH49_RS11475, DH49_RS14345